One subsystem of combined_model (LewisLabUCSD/celegans_reconciliation), a genome-scale metabolic model of an organism or community that the file does not name: 24 reactions and 31 genes.

reaction | equation | compartment | EC | gene rule | PMID
CDP-diacylglycerol:myo-inositol 3-phosphatidyltransferase | CDP diacylglycerol + myo-Inositol ⇌ H+ + CMP + Phosphatidylinositol | cytosol | - | pisy-1 | -
ATP:1-Phosphatidyl-1D-myo-inositol 4-phosphotransferase | ATP + Phosphatidylinositol → ADP + H+ + 1-phosphatidyl-1D-myo-inositol 4-phosphate | cytosol | - | (C56A3.8 or ZC8.6) or (Y75B8A.24 or pifk-1) | -
ATP:1-phosphatidyl-1D-myo-inositol-4-phosphate 3-phosphotransferase | ATP + 1-phosphatidyl-1D-myo-inositol 4-phosphate → ADP + H+ + 1-phosphatidyl-1D-myo-inositol 3,4-bisphosphate | cytosol | - | piki-1 or aap-1 | -
1-phosphatidyl-1D-myo-inositol-3,4-bisphosphate 4-phosphohydrolase | H2O + 1-phosphatidyl-1D-myo-inositol 3,4-bisphosphate → Phosphate + 1-phosphatidyl-1D-myo-inositol 3-phosphate | cytosol | - | R01H10.7 | -
1-Phosphatidyl-1D-myo-inositol 3-phosphate demand | 1-phosphatidyl-1D-myo-inositol 3-phosphate → | cytosol | - | NA | -
1-Phosphatidyl-1D-myo-inositol 3,4-bisphosphate demand | 1-phosphatidyl-1D-myo-inositol 3,4-bisphosphate → | cytosol | - | NA | -
ATP:1-phosphatidyl-1D-myo-inositol-4-phosphate 5-phosphotransferase | ATP + 1-phosphatidyl-1D-myo-inositol 4-phosphate → ADP + H+ + 1- phosphatidyl-1D-myo-inositol 4,5-bisphosphate | cytosol | - | ppk-1 or ppk-3 | -
Phosphatidyl-myo-inositol-4,5-bisphosphate 4-phosphohydrolase | H2O + 1- phosphatidyl-1D-myo-inositol 4,5-bisphosphate → Phosphate + 1-phosphatidyl-1D-myo-inositol 4-phosphate | cytosol | - | T25B9.10 or ocrl-1 or unc-26 | -
ATP:1-phosphatidyl-1D-myo-inositol-4,5-bisphosphate 3-phosphotransferase | ATP + 1- phosphatidyl-1D-myo-inositol 4,5-bisphosphate → ADP + H+ + 1-phosphatidyl-1D-myo-inositol 3,4,5-trisphosphate | cytosol | - | age-1 or aap-1 | -
phosphatidylinositol-3,4,5-trisphosphate 3-phosphatase | H2O + 1-phosphatidyl-1D-myo-inositol 3,4,5-trisphosphate → Phosphate + 1- phosphatidyl-1D-myo-inositol 4,5-bisphosphate | cytosol | - | daf-18 | -
1-Phosphatidyl-1D-myo-inositol-4,5-bisphosphate inositoltrisphosphohydrolase | H2O + 1- phosphatidyl-1D-myo-inositol 4,5-bisphosphate → H+ + diacylglycerol (phospholipids) + 1D-myo-Inositol 1,4,5-trisphosphate | cytosol | - | plc-1 or plc-2 or plc-3 or plc-4 or egl-8 | -
D-myo-Inositol-1,4,5-trisphosphate 5-phosphohydrolase | H2O + 1D-myo-Inositol 1,4,5-trisphosphate → Phosphate + 1D-myo-Inositol 1,4-bisphosphate | cytosol | - | C01B10.3 or ipp-5 | -
inositol-1,4-bisphosphate 1-phosphatase | H2O + 1D-myo-Inositol 1,4-bisphosphate → Phosphate + 1D-myo-Inositol 4-phosphate | cytosol | - | ND | -
1D-myo-Inositol 4-phosphate phosphohydrolase | H2O + 1D-myo-Inositol 4-phosphate → Phosphate + myo-Inositol | cytosol | - | ttx-7 or Y6B3B.5 | -
ATP:1D-myo-inositol-1,4,5-trisphosphate 3,6-phosphotransferase | 2 ATP + 1D-myo-Inositol 1,4,5-trisphosphate ⇌ 2 ADP + 2 H+ + 1D-myo-Inositol 1,3,4,5,6-pentakisphosphate | cytosol | - | ZK795.1 | -
Inositol 1,3,4,5,6-pentakisphosphate demand. | 1D-myo-Inositol 1,3,4,5,6-pentakisphosphate → | cytosol | - | NA | -
ATP:1D-myo-inositol-1,4,5-trisphosphate 3-phosphotransferase | ATP + 1D-myo-Inositol 1,4,5-trisphosphate ⇌ ADP + H+ + 1D-myo-Inositol 1,3,4,5-tetrakisphosphate | cytosol | - | lfe-2 | -
D-myo-Inositol 1,3,4,5-tetrakisphosphate 5-phosphohydrolase | H2O + 1D-myo-Inositol 1,3,4,5-tetrakisphosphate → Phosphate + 1D-myo-Inositol 1,3,4-trisphosphate | cytosol | - | C01B10.3 or ipp-5 | -
Inositol 1,3,4-trisphosphate demand | 1D-myo-Inositol 1,3,4-trisphosphate → | cytosol | - | NA | -
1-phosphatidyl-1D-myo-inositol-4,5-bisphosphate 4-phosphohydrolase | H2O + 1- phosphatidyl-1D-myo-inositol 4,5-bisphosphate → Phosphate + 1-phosphatidyl-1D-myo-inositol 5-phosphate | cytosol | - | Y71H2AM.2 | -
ATP:1-phosphatidyl-1D-myo-inositol-5-phosphate 4-phosphotransferase | ATP + 1-phosphatidyl-1D-myo-inositol 5-phosphate → ADP + H+ + 1- phosphatidyl-1D-myo-inositol 4,5-bisphosphate | cytosol | - | ppk-2 | -
ATP:1-phosphatidyl-1D-myo-inositol 3-phosphotransferase | ATP + Phosphatidylinositol → ADP + H+ + 1-phosphatidyl-1D-myo-inositol 3-phosphate | cytosol | - | vps-34 or aap-1 | -
phosphatidylinositol phospholipase C | H2O + Phosphatidylinositol → H+ + diacylglycerol (phospholipids) + 1D-myo-Inositol 1-phosphate | cytosol | - | plc-1 or plc-2 or plc-3 or plc-4 or egl-8 | -
1D-myo-Inositol 1-phosphate phosphohydrolase | H2O + 1D-myo-Inositol 1-phosphate → Phosphate + myo-Inositol | cytosol | - | ttx-7 or Y6B3B.5 | -

Subsystem: Inositol phosphate metabolism